A KEGG organism pathway
Organism: Clostridium sp. SY8519 (Prokaryotes > Bacteria > Clostridia > Clostridium)
Genes are placed on KEGG's reference pathway by orthology. The organism may not use every step.

Reaction sequence 1:
Step 1: Uracil <=> 5,6-Dihydrouracil. 5,6-Dihydrouracil + NAD+ <=> Uracil + NADH + H+ (R00977, EC 1.3.1.1). Catalysed by dihydropyrimidine dehydrogenase (NAD+) subunit PreA: CXIVA_03300.
Step 2: 5,6-Dihydrouracil <=> 3-Ureidopropionate. 5,6-Dihydrouracil + H2O <=> 3-Ureidopropionate (R02269, EC 3.5.2.2). Catalysed by dihydropyrimidinase: PyrC_(BS) (CXIVA_19160), PyrC_(BS) (CXIVA_03310).
Step 3: 3-Ureidopropionate <=> beta-Alanine. 3-Ureidopropionate + H2O <=> beta-Alanine + CO2 + Ammonia (R00905, EC 3.5.1.6). Catalysed by beta-ureidopropionase / N-carbamoyl-L-amino-acid hydrolase: CXIVA_03290.
Step 4: New starting compound: Thymine => (R)-5,6-Dihydrothymine. (R)-5,6-Dihydrothymine + NAD+ <=> Thymine + NADH + H+ (R11026, EC 1.3.1.1). Catalysed by dihydropyrimidine dehydrogenase (NAD+) subunit PreA: CXIVA_03300.
Step 5: (R)-5,6-Dihydrothymine => (R)-3-Ureidoisobutyrate. (R)-5,6-Dihydrothymine + H2O <=> (R)-3-Ureidoisobutyrate (R03055, EC 3.5.2.2). Catalysed by dihydropyrimidinase: PyrC_(BS).
Step 6: (R)-3-Ureidoisobutyrate => (R)-3-Amino-2-methylpropanoate. (R)-3-Ureidoisobutyrate + H2O <=> (R)-3-Amino-2-methylpropanoate + CO2 + Ammonia (R04666, EC 3.5.1.6). Catalysed by beta-ureidopropionase / N-carbamoyl-L-amino-acid hydrolase: CXIVA_03290.

Further reactions:
- Propanoyl-CoA <=> Propenoyl-CoA. Electron-transferring flavoprotein + Propanoyl-CoA <=> Reduced electron-transferring flavoprotein + Propenoyl-CoA (R04432, EC 1.3.8.1). Catalysed by butyryl-CoA dehydrogenase: CXIVA_02340.
- beta-Alanine <=> 3-Oxopropanoate. beta-Alanine + 2-Oxoglutarate <=> 3-Oxopropanoate + L-Glutamate (R00908, EC 2.6.1.120). Catalysed by beta-alanine---2-oxoglutarate transaminase: CXIVA_03360.
- beta-Alanine => Pantothenate. ATP + (R)-Pantoate + beta-Alanine <=> AMP + Diphosphate + Pantothenate (R02473, EC 6.3.2.1). Catalysed by pantoate--beta-alanine ligase: CXIVA_22140.
- L-Aspartate => beta-Alanine. L-Aspartate <=> beta-Alanine + CO2 (R00489, EC 4.1.1.11). Catalysed by aspartate 1-decarboxylase: CXIVA_22150.
- 3-Aminopropanal => beta-Alanine. 3-Aminopropanal + NAD+ + H2O <=> beta-Alanine + NADH + H+ (R00904, EC 1.2.1.3). Catalysed by aldehyde dehydrogenase (NAD+): CXIVA_06100.
- 4-Aminobutyraldehyde => 4-Aminobutanoate. 4-Aminobutyraldehyde + NAD+ + H2O <=> 4-Aminobutanoate + NADH + H+ (R02549, EC 1.2.1.3). Catalysed by aldehyde dehydrogenase (NAD+): CXIVA_06100.

Compounds on the reference map, across all species:
Acetyl-CoA; L-Aspartate; Malonyl-CoA; beta-Alanine; Propanoyl-CoA; Uracil; L-Histidine; 3-Oxopropanoate; Spermidine; 4-Aminobutanoate; Malonate; Carnosine; 5,6-Dihydrouracil; 4-Aminobutyraldehyde; Spermine; Propynoate; Pantothenate; Propenoyl-CoA; 1,3-Diaminopropane; 3-Hydroxypropanoate; N-Acetyl-beta-alanine; beta-Alanyl-N(pi)-methyl-L-histidine; beta-Alanyl-CoA; 3-Ureidopropionate; D-4'-Phosphopantothenate; Quinolinate; beta-Alanyl-L-arginine; beta-Alanyl-L-lysine; 3-Aminopropanal; 3-Hydroxypropionyl-CoA; beta-Nitropropanoate; 3-Aminopropiononitrile

Name of this pathway: beta-Alanine metabolism - Clostridium sp. SY8519
KEGG pathway cls00410
Class: Metabolism > Metabolism of other amino acids

Related pathways:
- Fatty acid biosynthesis; Pyrimidine metabolism; Alanine, aspartate and glutamate metabolism; Arginine and proline metabolism; Cyanoamino acid metabolism; Propanoate metabolism; Pantothenate and CoA biosynthesis
